Histidine metabolism in Granulibacter bethesdensis (strain ATCC BAA-1260 / CGDNIH1)
Subsystem of Path2Models BMID000000140304, a genome-scale metabolic model of Granulibacter bethesdensis (strain ATCC BAA-1260 / CGDNIH1). It holds 19 reactions and 37 genes.
The model assigns no subsystems; reactions are grouped by the KEGG pathway of their KEGG reaction, so a group may be only a fragment of its pathway. Arrows are two-way because the pipeline did not curate directions.

1. N-Formyl-L-glutamate amidohydrolase (MNXR31971_i), EC 3.5.1.68
   formate + L-glutamate <-> N-formyl-L-glutamate(2-) + H2O  (intracellular)
   Genes: GbCGDNIH1_0905 or MetaCyc_GHON_927_MONOMER

2. N-Formimino-L-glutamate iminohydrolase (MNXR2274_i), EC 3.5.3.13
   H2O + N-formimidoyl-L-glutamate(1-) <-> N-formyl-L-glutamate(2-) + NH4(+)  (intracellular)

3. R00270 (MNXR14553_i)
   H(+) + H2O + 4-oxoglutaramate <-> H(+) + NH4(+) + 2-oxoglutarate  (intracellular)

4. 5-Amino-2-oxopentanoate:2-oxoglutarate aminotransferase (MNXR31722_i), EC 2.6.1.9
   3-(imidazol-4-yl)-2-oxopropyl phosphate(2-) + L-glutamate <-> L-histidinol phosphate(1-) + 2-oxoglutarate  (intracellular)
   Genes: GbCGDNIH1_0140 or MetaCyc_GHON_142_MONOMER

5. L-Histidinol-phosphate phosphohydrolase (MNXR2969_i), EC 3.1.3.15
   L-histidinol(1+) + phosphate <-> L-histidinol phosphate(1-) + H2O  (intracellular)
   Genes: MetaCyc_GHON_2285_MONOMER

6. L-histidine ammonia-lyase (urocanate-forming) (MNXR2963_i), EC 4.3.1.3
   NH4(+) + trans-urocanate <-> L-histidine zwitterion  (intracellular)

7. L-histidinal:NAD+ oxidoreductase (MNXR59227_i), EC 1.1.1.23
   H2O + L-histidinal + NAD(+) <-> 2 H(+) + NADH(2-) + L-histidine zwitterion  (intracellular)
   Genes: GbCGDNIH1_1031 or MetaCyc_GHON_1060_MONOMER

8. S-adenosyl-L-methionine:L-histidine N-methyltransferase (MNXR790_i), EC 2.1.1.-
   H(+) + S-adenosyl-L-homocysteine + N(pros)-methyl-L-histidine <-> L-histidine zwitterion + S-adenosyl-L-methionine  (intracellular)
   Genes: GbCGDNIH1_0443 or GbCGDNIH1_0444 or GbCGDNIH1_0454 or GbCGDNIH1_0883 or GbCGDNIH1_0890 or GbCGDNIH1_1535 or GbCGDNIH1_1775 or GbCGDNIH1_1792 or GbCGDNIH1_1885 or GbCGDNIH1_1931 or GbCGDNIH1_2190 or GbCGDNIH1_2222

9. Imidazole acetaldehyde:NAD+ oxidoreductase (MNXR3098_i), EC 1.2.1.3
   2 H(+) + NADH(2-) + imidazole-4-acetate <-> imidazole-4-acetaldehyde + H2O + NAD(+)  (intracellular)
   Genes: GbCGDNIH1_1022 or MetaCyc_GHON_1050_MONOMER

10. L-Histidinol:NAD+ oxidoreductase (MNXR58251_i), EC 1.1.1.23
   H(+) + NADH(2-) + L-histidinal <-> L-histidinol(1+) + NAD(+)  (intracellular)
   Genes: GbCGDNIH1_1031 or MetaCyc_GHON_1060_MONOMER

11. 1-(5-phospho-D-ribosyl)-ATP:diphosphate phospho-alpha-D-ribosyl-transferase (MNXR55088_i), EC 2.4.2.17
   ATP + 5-phosphoribosyl diphosphate <-> diphosphate(3-) + 1-(5-phospho-D-ribosyl)-ATP  (intracellular)
   Genes: GbCGDNIH1_0846 or GbCGDNIH1_1032 or MetaCyc_GHON_867_MONOMER or MetaCyc_GHON_1061_MONOMER

12. Phosphoribosyl-ATP pyrophosphohydrolase (MNXR4426_i), EC 3.6.1.31
   H(+) + diphosphate(3-) + 1-(5-phosphoribosyl)-5'-AMP <-> 1-(5-phospho-D-ribosyl)-ATP + H2O  (intracellular)
   Genes: GbCGDNIH1_2229 or MetaCyc_GHON_2279_MONOMER

13. D-erythro-1-(Imidazol-4-yl)glycerol 3-phosphate hydro-lyase (MNXR3090_i), EC 4.2.1.19
   3-(imidazol-4-yl)-2-oxopropyl phosphate(2-) + H2O <-> D-erythro-1-(imidazol-4-yl)glycerol 3-phosphate(2-)  (intracellular)
   Genes: GbCGDNIH1_2235 or MetaCyc_GHON_2285_MONOMER

14. R04558 (MNXR31741_i), EC 2.4.2.-, 4.1.3.-
   H(+) + D-erythro-1-(imidazol-4-yl)glycerol 3-phosphate(2-) + 5-amino-1-(5-phospho-D-ribosyl)imidazole-4-carboxamide(2-) + L-glutamate <-> 5-[(5-phospho-1-deoxy-D-ribulos-1-ylimino)methylamino]-1-(5-phospho-D-ribosyl)imidazole-4-carboxamide + L-glutamine zwitterion  (intracellular)
   Genes: GbCGDNIH1_2230 or GbCGDNIH1_2233 or MetaCyc_GHON_2280_MONOMER or MetaCyc_GHON_2283_MONOMER

15. N-(5'-Phospho-D-ribosylformimino)-5-amino-1- (5''-phospho-D-ribosyl)-4-imidazolecarboxamide ketol-isomerase (MNXR4439_i), EC 5.3.1.16
   1-(5-phospho-D-ribosyl)-5-[(5-phospho-D-ribosylamino)methylideneamino]imidazole-4-carboxamide(4-) <-> 5-[(5-phospho-1-deoxy-D-ribulos-1-ylimino)methylamino]-1-(5-phospho-D-ribosyl)imidazole-4-carboxamide  (intracellular)
   Genes: GbCGDNIH1_0769 or GbCGDNIH1_2231 or MetaCyc_GHON_2281_MONOMER

16. 1-(5-phospho-D-ribosyl)-AMP 1,6-hydrolase (MNXR4424_i), EC 3.5.4.19
   1-(5-phospho-D-ribosyl)-5-[(5-phospho-D-ribosylamino)methylideneamino]imidazole-4-carboxamide(4-) <-> 1-(5-phosphoribosyl)-5'-AMP + H2O  (intracellular)
   Genes: GbCGDNIH1_0969 or MetaCyc_GHON_996_MONOMER

17. 4-imidazolone-5-propanoate amidohydrolase (MNXR55662_i), EC 3.5.2.7
   H(+) + H2O + 4-Imidazolone-5-propanoate <-> H(+) + N-formimidoyl-L-glutamate(1-)  (intracellular)

18. 4,5-Dihydro-4-oxo-5-imidazolepropanoate hydro-lyase (MNXR56038_i), EC 4.2.1.49
   H(+) + 4-Imidazolone-5-propanoate <-> H(+) + H2O + trans-urocanate  (intracellular)

19. R04282 (MNXR59621_i)
   H(+) + H2O + 4-Imidazolone-5-propanoate <-> H(+) + formyl-isoglutamine  (intracellular)

Genes: GbCGDNIH1_0905, MetaCyc_GHON_927_MONOMER, GbCGDNIH1_1022, MetaCyc_GHON_1050_MONOMER, GbCGDNIH1_0846, GbCGDNIH1_1032, MetaCyc_GHON_867_MONOMER, MetaCyc_GHON_1061_MONOMER, GbCGDNIH1_1031, MetaCyc_GHON_1060_MONOMER, GbCGDNIH1_0140, MetaCyc_GHON_142_MONOMER, GbCGDNIH1_2235, MetaCyc_GHON_2285_MONOMER, GbCGDNIH1_0769, GbCGDNIH1_2231, MetaCyc_GHON_2281_MONOMER, GbCGDNIH1_0969, MetaCyc_GHON_996_MONOMER, GbCGDNIH1_2229, MetaCyc_GHON_2279_MONOMER, GbCGDNIH1_2230, GbCGDNIH1_2233, MetaCyc_GHON_2280_MONOMER, MetaCyc_GHON_2283_MONOMER, GbCGDNIH1_0443, GbCGDNIH1_0444, GbCGDNIH1_0454, GbCGDNIH1_0883, GbCGDNIH1_0890, GbCGDNIH1_1535, GbCGDNIH1_1775, GbCGDNIH1_1792, GbCGDNIH1_1885, GbCGDNIH1_1931, GbCGDNIH1_2190, GbCGDNIH1_2222